SRR9205608.asm1 (Gibbons-Lab/2021_microbiome_course_data): Citric Acid Cycle
Organism: an organism or community that the file does not name
16 reactions and 20 genes.
The model file names no subsystems; reactions are grouped by the subsystem or pathway that their identifiers have in BiGG, VMH, KEGG or MetaCyc, so a group may be only a fragment of its pathway.

reaction | equation | compartment | EC | gene rule | PMID
AKGDb: Oxoglutarate dehydrogenase (dihydrolipoamide S-succinyltransferase) | CoA + S Succinyldihydrolipoamide -> Dihydrolipoamide + Succinyl-CoA | cytosol | 2.3.1.61 | k141_92_138 | -
SUCOAS: Succinyl-CoA synthetase (ADP-forming) | ATP + CoA + Succinate <-> ADP + Phosphate + Succinyl-CoA | cytosol | 6.2.1.5 | k141_135_83 or (k141_110_117 and k141_110_118) | -
FRD | FADH2 + Fumarate -> FAD + Succinate | cytosol | 1.3.5.1 | k141_135_88 | -
FRD2: Fumarate reductase | Fumarate + Menaquinol 8 -> Menaquinone 8 + Succinate | cytosol | - | k141_135_88 | -
FRD3: Fumarate reductase | 2-Demethylmenaquinol 8 + Fumarate -> 2-Demethylmenaquinone 8 + Succinate | cytosol | 1.3.99.1 | k141_135_88 | -
FUM: Fumarase | Fumarate + H2O <-> L-Malate | cytosol | 4.2.1.2 | k141_37_111 or k141_9_86 | -
MDH: Malate dehydrogenase | L-Malate + NAD+ <-> H+ + NADH + Oxaloacetate | cytosol | 1.1.1.299, 1.1.1.37 | k141_47_29 | -
CS: Citrate synthase | Acetyl-CoA + H2O + Oxaloacetate -> Citrate + CoA + H+ | cytosol | 2.3.3.1, 2.3.3.16, 2.3.3.3 | k141_22_112 | -
ACONT: Aconitate hydratase | Citrate <-> Isocitrate | cytosol | 4.2.1.3 | k141_22_110 or (k141_105_3 and k141_105_4) | -
ACONTb: Aconitase (half-reaction B, Isocitrate hydro-lyase) | Cis-Aconitate + H2O <-> Isocitrate | cytosol | 4.2.1.3 | k141_22_110 | -
ICDHyr: Isocitrate dehydrogenase (NADP) | Isocitrate + NADP+ <-> 2-Oxoglutarate + CO2 + NADPH | cytosol | 1.1.1.42 | k141_22_111 | -
AKGDH: 2-Oxogluterate dehydrogenase | 2-Oxoglutarate + CoA + NAD+ -> CO2 + NADH + Succinyl-CoA | cytosol | 1.2.1.52, 1.2.4.2, 1.8.1.4, 2.3.1.61 | k141_135_86 or k141_95_202 or (k141_135_86 and k141_92_138) | -
KGD2: MNXR84838 | 2-Oxoglutarate + CoA + 2 Oxidized ferredoxin -> CO2 + 2 Reduced ferredoxin + H+ + Succinyl-CoA | cytosol | - | k141_82_43 and k141_82_44 | -
OXGDC: 2 oxoglutarate decarboxylase | 2-Oxoglutarate + H+ -> CO2 + Succinic semialdehyde | cytosol | 4.1.1.71 | k141_36_5 or k141_43_172 | -
ACONTa: Aconitase (half-reaction A, Citrate hydro-lyase) | Citrate <-> Cis-Aconitate + H2O | cytosol | 4.2.1.3 | k141_22_110 | -
SUCD1: Succinate dehydrogenase | FADH2 + Fumarate -> FAD + Succinate | cytosol | 1.3.5.1 | k141_134_65 or k141_135_88 | -

Genes: k141_22_110, k141_105_3, k141_105_4, k141_135_86, k141_95_202, k141_92_138, k141_22_112, k141_135_88, k141_37_111, k141_9_86, k141_22_111, k141_82_43, k141_82_44, k141_47_29, k141_36_5, k141_43_172, k141_134_65, k141_135_83, k141_110_117, k141_110_118